Cardiolipin Biosynthesis CL(15:0/a-17:0/i-19:0/21:0) (SMP0222769)

Organism: Homo sapiens
Category: Metabolite Pathway / Metabolic

Summary:
Cardiolipin (CL) is an important component of the inner mitochondrial membrane where it constitutes about 20% of the total lipid composition. It is essential for the optimal function of numerous enzymes that are involved in mitochondrial energy metabolism (Wikipedia). Cardiolipin biosynthesis occurs mainly in the mitochondria, but there also exists an alternative synthesis route for CDP-diacylglycerol that takes place in the endoplasmic reticulum. This second route may supplement this pathway. All membrane-localized enzymes are coloured dark green in the image. First, dihydroxyacetone phosphate (or glycerone phosphate) from glycolysis is used by the cytosolic enzyme glycerol-3-phosphate dehydrogenase [NAD(+)] to synthesize sn-glycerol 3-phosphate. Second, the mitochondrial outer membrane enzyme glycerol-3-phosphate acyltransferase esterifies an acyl-group to the sn-1 position of sn-glycerol 3-phosphate to form 1-acyl-sn-glycerol 3-phosphate (lysophosphatidic acid or LPA). Third, the enzyme 1-acyl-sn-glycerol-3-phosphate acyltransferase converts LPA into phosphatidic acid (PA or 1,2-diacyl-sn-glycerol 3-phosphate) by esterifying an acyl-group to the sn-2 position of the glycerol backbone. PA is then transferred to the inner mitochondrial membrane to continue cardiolipin synthesis. Fourth, magnesium-dependent phosphatidate cytidylyltransferase catalyzes the conversion of PA into CDP-diacylglycerol. Fifth, CDP-diacylglycerol--glycerol-3-phosphate 3-phosphatidyltransferase synthesizes phosphatidylglycerophosphate (PGP). Sixth, phosphatidylglycerophosphatase and protein-tyrosine phosphatase dephosphorylates PGP to form phosphatidylglycerol (PG). Last, cardiolipin synthase catalyzes the synthesis of cardiolipin by transferring a phosphatidyl group from a second CDP-diacylglycerol to PG. It requires a divalent metal cation cofactor.

Proteins:
Glycerol-3-phosphate dehydrogenase [NAD(+)], cytoplasmic (GPD1, P21695); 1-Acyl-sn-glycerol-3-phosphate acyltransferase epsilon (AGPAT5, Q9NUQ2); Phosphatidate cytidylyltransferase 2 (CDS2, O95674); CDP-diacylglycerol--glycerol-3-phosphate 3-phosphatidyltransferase, mitochondrial (PGS1, Q32NB8); Phosphatidylglycerophosphatase and protein-tyrosine phosphatase 1 (PTPMT1, Q8WUK0); Cardiolipin synthase (CRLS1, Q9UJA2); Glycerol-3-phosphate acyltransferase

Genes in the diagram:
GPAM

Metabolites:
CDP-DG(15:0/15:0); Coenzyme A; Cytidine monophosphate; Cytidine triphosphate; Dihydroxyacetone phosphate; Glycerol 3-phosphate; Hydrogen Ion; LysoPA(15:0/0:0); NAD; NADH; Oleoyl-CoA; PA(15:0/15:0); PG(16:0/16:0); PGP(15:0/15:0); Phosphate; Pyrophosphate; Tetradecanoyl-CoA ; Water

Reactions among these elements:
1. Dihydroxyacetone phosphate + NADH => Glycerol 3-phosphate + NAD; catalyst: Glycerol-3-phosphate dehydrogenase [NAD(+)], cytoplasmic (GPD1)
2. CDP-DG(15:0/15:0) + Glycerol 3-phosphate => PGP(15:0/15:0) + Cytidine monophosphate; catalyst: CDP-diacylglycerol--glycerol-3-phosphate 3-phosphatidyltransferase, mitochondrial

References:
PMID 16678169, PMID 21173190, PMID 22409430, PMID 16460752, PMID 24549054, PMID 7772607, PMID 14702039, PMID 17974005